Valine, leucine and isoleucine degradation in Mediterraneibacter glycyrrhizinilyticus
Subsystem of 342942.7 (emmamglass/ProbioticsAndWomensHealth), a genome-scale metabolic model of Mediterraneibacter glycyrrhizinilyticus. It holds 11 reactions and 5 genes.
The model file names no subsystems; reactions are grouped by the subsystem or pathway that their identifiers have in BiGG, VMH, KEGG or MetaCyc, so a group may be only a fragment of its pathway.
Identifiers like aamy:GFC30_2550 are KEGG genes, often of other species, which seem to stand in for this genome's matching genes.

- Propionyl-CoA + H2CO3 + ATP => D-methylmalonyl-CoA + ADP + Phosphate + H+ in the cytosol. Propionyl-Coa Carboxylase (EC 6.4.1.3), encoded by aamy:GFC30_2550.
- L-methylmalonyl-CoA <=> D-methylmalonyl-CoA in the cytosol. Methylmalonyl-Coa Epimerase (EC 5.1.99.1), encoded by gme:Gmet_2237.
- L-Valine + 2-Oxoglutarate <=> L-Glutamate + 3-Methyl-2-oxobutanoate in the cytosol. Valine Transaminase (EC 2.6.1.42, 2.6.1.6), encoded by rgn:RGna_05825.
- L-Isoleucine + 2-Oxoglutarate <=> L-Glutamate + 3MOP in the cytosol. Isoleucine Transaminase (EC 2.6.1.42), encoded by rgn:RGna_05825.
- L-Leucine + 2-Oxoglutarate <=> 4MOP + L-Glutamate in the cytosol. BRANCHED-CHAINAMINOTRANSFERLEU-RXN (EC 2.6.1.42, 2.6.1.6, 2.6.1.67), encoded by rgn:RGna_05825.
- TPP + H+ + 4MOP <=> 3-Methyl-1-hydroxybutyl-TPP + CO2 in the cytosol. 3-methyl-2-oxobutanoate dehydrogenase, 4-Methyl-2-oxopentanoate transforming (EC 1.2.4.4), encoded by sta:STHERM_c19760.
- TPP + H+ + 3MOP <=> 2-Methyl-1-hydroxybutyl-TPP + CO2 in the cytosol. 3-methyl-2-oxobutanoate dehydrogenase, 3-Methyl-2-oxopentanoate transforming (EC 1.2.4.4), encoded by sta:STHERM_c19760.
- TPP + H+ + 3-Methyl-2-oxobutanoate <=> CO2 + 2-Methyl-1-hydroxypropyl-TPP in the cytosol. 3-methyl-2-oxobutanoate dehydrogenase (EC 1.2.4.4), encoded by sta:STHERM_c19760.
- 2-Methyl-1-hydroxypropyl-TPP + Lipoamide <=> TPP + S-(2-Methylpropionyl)-dihydrolipoamide in the cytosol. 3-methyl-2-oxobutanoate dehydrogenase, 2-Methyl-1-hydroxypropyl-ThPP transforming (EC 1.2.4.4), encoded by sta:STHERM_c19760.
- 3-Oxo-2-methylpropanoate + H2O + NAD <=> Methylmalonate + NADH + 2 H+ in the cytosol. (S)-Methylmalonate semialdehyde:NAD+ oxidoreductase (EC 1.2.1.3), encoded by blab:EYS05_02130.
- L-methylmalonyl-CoA <=> Succinyl-CoA in the cytosol. (R)-Methylmalonyl-Coa Coa-Carbonylmutase (EC 5.4.99.2), no gene assigned.

Genes: aamy:GFC30_2550, rgn:RGna_05825, sta:STHERM_c19760, gme:Gmet_2237, blab:EYS05_02130